Recon3D (esig626/Metabolic_Networks): Bile acid synthesis (part 2 of 3)
Organism: Homo sapiens
232 reactions and 58 genes.

83. Alpha-Methylacyl Coenzyme A Racemase (AMACRr), EC 5.1.99.4
   (25R)-3Alpha,7Alpha,12Alpha-Trihydroxy-5Beta-Cholestan-26-Oyl Coenzyme A => (25S)-3Alpha,7Alpha,12Alpha-Trihydroxy-5Beta-Cholestan-26-Oyl Coenzyme A  (endoplasmic reticulum)
   Genes: AMACR or AMACR
   Note: see Russell bile acid biosynthesis review uniprot NJ

84. Xanthosine-5-Phosphate:Ammonia Ligase (AMP-Forming) (r0301), EC 6.3.4.1
   Ammonium + Adenosine Triphosphate + Xanthylic Acid => 2 Proton + Adenosine Monophosphate + Diphosphate + Guanosine-5'-Monophosphate  (cytosol)
   Genes: GMPS
   Evidence: PMID 6260205, 6698284, 7559506, 7706277, 8089153

85. Cholate:Coa Ligase (AMP-Forming) Bile Acid Biosynthesis (r0573), EC 6.2.1.7
   Adenosine Triphosphate + Coenzyme A + Cholate => Adenosine Monophosphate + Diphosphate + Choloyl Coenzyme A  (endoplasmic reticulum)
   Genes: SLC27A5
   Evidence: PMID 10749848, 10884298, 438652

86. 5Beta-Cholestane-3Alpha, 7Alpha, 12Alpha, 26-Tetraol:NAD+ 26-Oxidoreductase Bile Acid Biosynthesis (r0626), EC 1.1.1.161
   Nicotinamide Adenine Dinucleotide + 3Alpha,7Alpha-Dihydroxy-5Beta-Cholest-24-Enoyl Coenzyme A => Nicotinamide Adenine Dinucleotide - Reduced + 3Alpha,7Alpha,12Alpha-Trihydroxy-5Beta-Cholestan-26-Al  (cytosol)
   Evidence: PMID 1591235, 6338006

87. 3Alpha, 7Alpha, 12Alpha-Trihydroxy-5Beta-Cholestan-26-Al:NAD+ 26-Oxidoreductase Bile Acid Biosynthesis (r0625), EC 1.2.1.40
   Water + Nicotinamide Adenine Dinucleotide + 3Alpha,7Alpha,12Alpha-Trihydroxy-5Beta-Cholestan-26-Al => 2 Proton + Nicotinamide Adenine Dinucleotide - Reduced + 3Alpha,7Alpha,12Alpha-Trihydroxy-5Beta-Cholestanoate  (cytosol)
   Evidence: PMID 1591235, 5723340, 5914340

88. Choloyl Coenzyme A:Glycine N-Choloyltransferase Bile Acid Biosynthesis (r0629), EC 2.3.1.65
   Glycine + Choloyl Coenzyme A <=> Coenzyme A + Glycocholate  (cytosol)
   Genes: BAAT
   Evidence: PMID 10884298, 12239217, 12543708, 15026425, 3741411, 6884990

89. Glycocholic acid sulfotransferase (GCASULT), EC 2.8.2.14
   3'-Phosphoadenylyl Sulfate + Glycocholate => Proton + Adenosine 3,5-Bismonophosphate + Glycocholic acid 3-sulfate  (cytosol)
   Genes: SULT2A1
   Evidence: PMID 16949895, 19131563, 25210150
   Note: Sulfotransferase-2A1 catalyzes the formation of bile acid sulfates (BA-sulfates) for conjugated and unconjugated bile acids. Bile acid sulfation occurs mainly in the liver but is also detected in the small intestine.

90. Choloyl Coenzyme A:Glycine N-Choloyltransferase Bile Acid Biosynthesis (r0630), EC 2.3.1.65
   Taurine + Choloyl Coenzyme A <=> Coenzyme A + Taurocholic acid  (cytosol)
   Genes: BAAT
   Evidence: PMID 10884298, 12239217, 12543708, 15026425, 3741411, 6884990

91. Taurocholic acid sulfotransferase (TCASULT), EC 2.8.2.14
   3'-Phosphoadenylyl Sulfate + Taurocholic acid => Proton + Adenosine 3,5-Bismonophosphate + Taurocholic acid 3-sulfate  (cytosol)
   Genes: SULT2A1
   Evidence: PMID 16949895, 19131563, 25210150
   Note: Sulfotransferase-2A1 catalyzes the formation of bile acid sulfates (BA-sulfates) for conjugated and unconjugated bile acids. Bile acid sulfation occurs mainly in the liver but is also detected in the small intestine.

92. Chenodeoxycholate:Coa Ligase (AMP-Forming) Bile Acid Biosynthesis (r0650), EC 6.2.1.7
   Adenosine Triphosphate + Coenzyme A + Chenodeoxycholate <=> Adenosine Monophosphate + Diphosphate + Chenodeoxycholoyl Coenzyme A  (endoplasmic reticulum)
   Genes: SLC27A5 or SLC27A2
   Evidence: PMID 10749848, 10884298, 15026425, 438652, 6173037

93. Steroid Delta-Isomerase (RE1796C), EC 5.3.3.1
   Nicotinamide Adenine Dinucleotide + 20-Hydroxycholesterol <=> Proton + Nicotinamide Adenine Dinucleotide - Reduced + 7Alpha-Hydroxycholest-4-En-3-One  (cytosol)
   Evidence: PMID 10599696, 11067870, 11454857, 1401999

94. Aldo-Keto Reductase Family 1, Member D1 (Delta 4-3-Ketosteroid-5-Beta-Reductase) (AKR1D), EC 1.3.99.6
   Proton + Nicotinamide Adenine Dinucleotide Phosphate - Reduced + 7Alpha-Hydroxycholest-4-En-3-One => Nicotinamide Adenine Dinucleotide Phosphate + 7Alpha-Hydroxy-5Beta-Cholestan-3-One  (cytosol)
   Genes: AKR1D1
   Note: refs: uniprot, KEGG DW Russell bile acid synthesis review paper (see human recon journal citations) NJ

95. Aldo-Keto Reductase Family 1, Member C4 (Chlordecone Reductase (AKR1C41), EC 1.1.1.50
   Proton + Nicotinamide Adenine Dinucleotide - Reduced + 7Alpha-Hydroxy-5Beta-Cholestan-3-One => Nicotinamide Adenine Dinucleotide + 5Beta-Cholestane-3Alpha,7Alpha-Diol  (cytosol)
   Genes: AKR1C4

96. 3Alpha, 7Alpha-Dihydroxy-5Beta-Cholestane:NADP+ Oxidoreductase (B-Specific) (r0747), EC 1.1.1.50
   Nicotinamide Adenine Dinucleotide Phosphate + 5Beta-Cholestane-3Alpha,7Alpha-Diol <=> Proton + Nicotinamide Adenine Dinucleotide Phosphate - Reduced + 7Alpha-Hydroxy-5Beta-Cholestan-3-One  (cytosol)
   Genes: AKR1C4
   Evidence: PMID 1554355, 1591235, 3459552

97. RE1826 (RE1826C), EC 1.1.1.1
   Oxygen + Proton + Nicotinamide Adenine Dinucleotide Phosphate - Reduced + 5Beta-Cholestane-3Alpha,7Alpha-Diol => Water + Nicotinamide Adenine Dinucleotide Phosphate + 5Beta-Cholestane-3Alpha,7Alpha,27-Triol  (cytosol)
   Evidence: PMID 11454857

98. RE1804 (RE1804C), EC 1.5.3.11
   Nicotinamide Adenine Dinucleotide + 5Beta-Cholestane-3Alpha,7Alpha,27-Triol <=> Proton + Nicotinamide Adenine Dinucleotide - Reduced + 3Alpha,7Alpha-Dihydroxy-5Beta-Cholestan-26-Al  (cytosol)
   Evidence: PMID 9660774

99. 3Alpha, 7Alpha-Dihydroxy-5Beta-Cholestan-26-Al:NAD+ Oxidoreductase Bile Acid Biosynthesis (r0688), EC 1.2.1.3
   Water + Nicotinamide Adenine Dinucleotide + 3Alpha,7Alpha-Dihydroxy-5Beta-Cholestan-26-Al <=> 2 Proton + Nicotinamide Adenine Dinucleotide - Reduced + 3Alpha,7Alpha-Dihydroxy-5Beta-Cholestanate  (cytosol)
   Genes: ALDH3A2 or ALDH2 or ALDH1B1 or ALDH9A1 or ALDH7A1
   Evidence: PMID 11182138, 8155713, 9538213

100. RE1807 (RE1807C), EC 5.3.3.8
   Water + Nicotinamide Adenine Dinucleotide Phosphate + 3Alpha,7Alpha-Dihydroxy-5Beta-Cholestan-26-Al <=> 2 Proton + Nicotinamide Adenine Dinucleotide Phosphate - Reduced + 3Alpha,7Alpha-Dihydroxy-5Beta-Cholestanate  (cytosol)
   Evidence: PMID 9660774

101. Activation of Bile Acid, 3A, 7A-Dihydroxycoprostanic Acid (DCHOLESTANCOAc)
   Adenosine Triphosphate + Coenzyme A + 3Alpha,7Alpha-Dihydroxy-5Beta-Cholestanate => Adenosine Monophosphate + Diphosphate + 3Alpha,7Alpha-Dihydroxy-5Beta-Cholestanoyl Coenzyme A  (cytosol)
   Evidence: PMID 7818501
   Note: Bile acid conjugates are formed by the reaction of bile acid- CoA thioesters with glycine or taurine in a reaction catalysed by a cytoplasmic N-acyltransferase, a well-characterized enzyme specific for bile acids [6,7]. The formation of the bile acid-CoA thioesters is the rate-limiting step in conjugation [8] and occurs in an ATP/Mg2+-dependent reaction.

102. Propionyl Coenzyme A C2-Trimethyltridecanoyltransferase (RE1836C), EC 2.3.1.154
   Oxygen + Coenzyme A + 3Alpha,7Alpha-Dihydroxy-5Beta-Cholestanoyl Coenzyme A => Water + Propanoyl Coenzyme A + Chenodeoxycholoyl Coenzyme A  (cytosol)
   Evidence: PMID 10706581

103. Chenodeoxycholate:Coa Ligase (AMP-Forming) Bile Acid Biosynthesis (r0651), EC 6.2.1.7
   Adenosine Triphosphate + Coenzyme A + Chenodeoxycholate <=> Adenosine Monophosphate + Diphosphate + Chenodeoxycholoyl Coenzyme A  (cytosol)
   Genes: SLC27A5
   Evidence: PMID 10749848, 10884298, 15026425, 438652, 6173037

104. Glycine N-Choloyltransferase (r0797), EC 2.3.1.85
   Glycine + Chenodeoxycholoyl Coenzyme A <=> Coenzyme A + Glycochenodeoxycholate  (cytosol)
   Genes: BAAT
   Evidence: PMID 12810727, 6884990

105. Glycochenodeoxycholic acid sulfotransferase (GCDCASULT), EC 2.8.2.14
   3'-Phosphoadenylyl Sulfate + Glycochenodeoxycholate => Proton + Adenosine 3,5-Bismonophosphate + Glycochenodeoxycholic acid 3-sulfate  (cytosol)
   Genes: SULT2A1
   Evidence: PMID 16949895, 19131563, 25210150
   Note: Sulfotransferase-2A1 catalyzes the formation of bile acid sulfates (BA-sulfates) for conjugated and unconjugated bile acids. Bile acid sulfation occurs mainly in the liver but is also detected in the small intestine.

106. Palmitoyl Coenzyme A Hydrolase (RE1835C), EC 3.1.2.2
   Water + Chenodeoxycholoyl Coenzyme A => Proton + Coenzyme A + Chenodeoxycholate  (cytosol)
   Genes: ACOT6 or ACOT1 or BAAT
   Evidence: PMID 10817395, 10944470, 11454857, 11673457
   Note: IT - fixed proton

107. Formation of 7-Ketolithocholate (7KLITCHOLc)
   Oxygen + Proton + Nicotinamide Adenine Dinucleotide Phosphate - Reduced + Chenodeoxycholate => 2 Water + Nicotinamide Adenine Dinucleotide Phosphate + 7-Ketolithocholate  (cytosol)
   Evidence: PMID 11344576, 6631218
   Note: Although cholic acid, chenodeoxycholic acid, and deoxycholic acid are the predominent bile acids in human bile (1), small amounts of other bile acids including ursodeoxycholic acid are frequently detected (2). This bile acid is the 7-beta-epimer of chenodeoxycholic acid (Fig. 1) and under normal conditions represents less than 1% of the total biliary bile acids. This report describes the changes in biliary bile acid composition in seven individuals treated with chenodeoxycholic acid for 4 months. Increased amounts of a new bile acid were detected. This bile acid was identified as ursodeoxychol

108. Formation of Ursodeoxycholate (HC02194c)
   Proton + Nicotinamide Adenine Dinucleotide Phosphate - Reduced + 7-Ketolithocholate => Nicotinamide Adenine Dinucleotide Phosphate + Ursodeoxycholate  (cytosol)
   Evidence: PMID 11344576, 6631218
   Note: Although cholic acid, chenodeoxycholic acid, and deoxycholic acid are the predominent bile acids in human bile (1), small amounts of other bile acids including ursodeoxycholic acid are frequently detected (2). This bile acid is the 7-beta-epimer of chenodeoxycholic acid (Fig. 1) and under normal conditions represents less than 1% of the total biliary bile acids. This report describes the changes in biliary bile acid composition in seven individuals treated with chenodeoxycholic acid for 4 months. Increased amounts of a new bile acid were detected. This bile acid was identified as ursodeoxychol

109. Formation of Ursodeoxycholyl Coa (URSCHOLCOAc)
   Adenosine Triphosphate + Coenzyme A + Ursodeoxycholate => Adenosine Monophosphate + Diphosphate + Ursodeoxycholyl Coenzyme A  (cytosol)
   Evidence: PMID 11344576, 6631218
   Note: Although cholic acid, chenodeoxycholic acid, and deoxycholic acid are the predominent bile acids in human bile (1), small amounts of other bile acids including ursodeoxycholic acid are frequently detected (2). This bile acid is the 7-beta-epimer of chenodeoxycholic acid (Fig. 1) and under normal conditions represents less than 1% of the total biliary bile acids. This report describes the changes in biliary bile acid composition in seven individuals treated with chenodeoxycholic acid for 4 months. Increased amounts of a new bile acid were detected. This bile acid was identified as ursodeoxychol

110. Formation of Tauroursodeoxycholate (HC02195c)
   Taurine + Ursodeoxycholyl Coenzyme A => Proton + Coenzyme A + Tauroursodeoxycholate  (cytosol)
   Genes: BAAT
   Evidence: PMID 11344576, 6631218
   Note: Although cholic acid, chenodeoxycholic acid, and deoxycholic acid are the predominent bile acids in human bile (1), small amounts of other bile acids including ursodeoxycholic acid are frequently detected (2). This bile acid is the 7-beta-epimer of chenodeoxycholic acid (Fig. 1) and under normal conditions represents less than 1% of the total biliary bile acids. This report describes the changes in biliary bile acid composition in seven individuals treated with chenodeoxycholic acid for 4 months. Increased amounts of a new bile acid were detected. This bile acid was identified as ursodeoxychol

111. Transport of Bile Acid, Tauroursodeoxycholate, Active Transport (HC02195te)
   Water [cytosol] + Adenosine Triphosphate [cytosol] + Tauroursodeoxycholate [cytosol] => Proton [cytosol] + Adenosine Diphosphate [cytosol] + Orthophosphate [cytosol] + Tauroursodeoxycholate [extracellular space]
   Genes: ABCB11 or ABCC3 or ABCC11
   Evidence: PMID 19498215

112. Tauroursodeoxycholic acid sulfotransferase (TUDCASULT), EC 2.8.2.14
   3'-Phosphoadenylyl Sulfate + Tauroursodeoxycholate => Proton + Adenosine 3,5-Bismonophosphate + Tauroursodeoxycholic acid 3-sulfate  (cytosol)
   Genes: SULT2A1
   Evidence: PMID 16949895, 19131563, 25210150
   Note: Sulfotransferase-2A1 catalyzes the formation of bile acid sulfates (BA-sulfates) for conjugated and unconjugated bile acids. Bile acid sulfation occurs mainly in the liver but is also detected in the small intestine.

113. Formation of Glycoursodeoxycholate (HC02196c)
   Glycine + Ursodeoxycholyl Coenzyme A => Proton + Coenzyme A + Glycoursodeoxycholate  (cytosol)
   Genes: BAAT
   Evidence: PMID 11344576, 6631218
   Note: Although cholic acid, chenodeoxycholic acid, and deoxycholic acid are the predominent bile acids in human bile (1), small amounts of other bile acids including ursodeoxycholic acid are frequently detected (2). This bile acid is the 7-beta-epimer of chenodeoxycholic acid (Fig. 1) and under normal conditions represents less than 1% of the total biliary bile acids. This report describes the changes in biliary bile acid composition in seven individuals treated with chenodeoxycholic acid for 4 months. Increased amounts of a new bile acid were detected. This bile acid was identified as ursodeoxychol

114. Transport of Bile Acid, Glycoursodeoxycholate, Active Transport (HC02196te)
   Water [cytosol] + Adenosine Triphosphate [cytosol] + Glycoursodeoxycholate [cytosol] => Proton [cytosol] + Adenosine Diphosphate [cytosol] + Orthophosphate [cytosol] + Glycoursodeoxycholate [extracellular space]
   Genes: ABCB11 or ABCC3 or ABCC11
   Evidence: PMID 19498215

115. Glycoursodeoxycholic acid sulfotransferase (GUDCASULT), EC 2.8.2.14
   3'-Phosphoadenylyl Sulfate + Glycoursodeoxycholate => Proton + Adenosine 3,5-Bismonophosphate + Glycoursodeoxycholic acid 3-sulfate  (cytosol)
   Genes: SULT2A1
   Evidence: PMID 16949895, 19131563, 25210150
   Note: Sulfotransferase-2A1 catalyzes the formation of bile acid sulfates (BA-sulfates) for conjugated and unconjugated bile acids. Bile acid sulfation occurs mainly in the liver but is also detected in the small intestine.

116. Ursodeoxycholic acid sulfotransferase (UDCASULT), EC 2.8.2.14
   3'-Phosphoadenylyl Sulfate + Ursodeoxycholate => Proton + Adenosine 3,5-Bismonophosphate + Ursodeoxycholic acid 3-sulfate  (cytosol)
   Genes: SULT2A1
   Evidence: PMID 16949895, 19131563, 25210150
   Note: Sulfotransferase-2A1 catalyzes the formation of bile acid sulfates (BA-sulfates) for conjugated and unconjugated bile acids. Bile acid sulfation occurs mainly in the liver but is also detected in the small intestine.

117. 3-dehydro-chenodehydroxycholic acid formation (3DHCDCAS), EC 1.14.13.97
   Oxygen + Proton + Nicotinamide Adenine Dinucleotide Phosphate - Reduced + Chenodeoxycholate => 2 Water + Nicotinamide Adenine Dinucleotide Phosphate + 3-Dehydrochenodeoxychollyc acid; 7oxo-3alpha-hydroxy-5beta-cholan-24-oic acid  (cytosol)
   Genes: CYP3A4
   Evidence: PMID 15708356, 17263554
   Note: CYP3A4 converts LCA, DCA, CDCA, and CA into 3-dehydro bile acids.CYP3A4 is also expressed in the small and large intestine. AH

118. UDP-Glucuronosyltransferase (UGT) cytosolic (chenodeoxycholic acid) (CDCA24GSc), EC 2.4.1.17
   Uridine-5'-Diphosphate-Glucuronate + Chenodeoxycholate => Uridine Diphosphate + Chenodeoxycholic acid-24glucuronide, CDCA-24G  (cytosol)
   Genes: UGT1A3 or UGT2A1 or UGT2A3
   Evidence: PMID 17058234, 23756265, 25210150
   Note: UDP-glucuronosyltransferase UGT1A3 performs glucuronidation of chenodeoxycholic acid (CDCA) to CDCA-24glucuronide (CDCA-24G) in the liver. UGT2A1 in the sIEC and UGT2A3  in the colonocyte also carry out this reaction. AH

119. UDP-Glucuronosyltransferase (UGT) cytosolic (chenodeoxycholic acid) (CDCA3GSc), EC 2.4.1.17
   Uridine-5'-Diphosphate-Glucuronate + Chenodeoxycholate => Uridine Diphosphate + Chenodeoxycholic acid-3glucuronide, CDCA-3G  (cytosol)
   Genes: UGT2B7 or UGT2A1 or UGT2A3
   Evidence: PMID 17058234, 23756265, 25210150, 16749861, 10529008
   Note: Liver microsomes form CDCA-3glucuronide (CDCA-3G) by UGT2B7 (weakly). UGT2A1 in the sIEC and UGT2A3  in the colonocyte also carry out this reaction. AH

120. Chenodeoxycholic acid 6alpha-hydroxylase (CDCA6AH), EC 1.14.13.97
   Oxygen + Proton + Nicotinamide Adenine Dinucleotide Phosphate - Reduced + Chenodeoxycholate => Water + Nicotinamide Adenine Dinucleotide Phosphate + Hyocholic acid; gamma-Muricholate  (cytosol)
   Genes: CYP3A4
   Evidence: PMID 10216279, 17263554
   Note: CYP3A4 is active in the 6alpha-hydroxylation of chenodeoxycholic acid, taurochenodeoxycholic acid, and lithocholic acid in human liver. CYP3A4 is also expressed in the small and large intestine. AH

121. UDP-Glucuronosyltransferase (UGT) cytosolic (hyocholic acid) (HCA24GSc), EC 2.4.1.17
   Uridine-5'-Diphosphate-Glucuronate + Hyocholic acid; gamma-Muricholate => Uridine Diphosphate + Hyocholic acid-24glucuronide, HCA-24G  (cytosol)
   Genes: UGT2B7 or UGT2A1 or UGT2A3
   Evidence: PMID 10529008, 8244999, 21995321, 23756265
   Note: UDP-glucuronosyltransferase UGT2B7 converts hyocholic acid (HCA) to HCA-24glucuronide (HCA-24G). UGT2A1 in the sIEC and UGT2A3  in the colonocyte also carry out this reaction. AH

122. UDP-Glucuronosyltransferase (UGT) cytosolic (hyocholic acid) (HCA6GSc), EC 2.4.1.17
   Uridine-5'-Diphosphate-Glucuronate + Hyocholic acid; gamma-Muricholate => Uridine Diphosphate + Hyocholic acid-6glucuronide, HCA-6G  (cytosol)
   Genes: UGT2B4 or UGT2B7
   Evidence: PMID 10529008, 8244999, 23756265
   Note: UGT2B4 and UGT2B7 perform glucuronide conjugation of hyocholic acid at the 6a-hydroxyl position. UGT2B7 is also expressed in the sIEC. AH

123. Bile Acid-CoA:Amino Acid N-Acyltransferase (RE1845C), EC 2.3.1.65
   Taurine + Chenodeoxycholoyl Coenzyme A <=> Coenzyme A + Taurochenodeoxycholate  (cytosol)
   Genes: BAAT
   Evidence: PMID 11980911
   Note: IT - removed 4 h[c] from compEHMN reaction as they were not necessary

124. Taurochenodeoxycholic acid 6alpha-hydroxylase (TCDCA6AH), EC 1.14.13.97
   Oxygen + Nicotinamide Adenine Dinucleotide Phosphate - Reduced + Taurochenodeoxycholate => Water + Nicotinamide Adenine Dinucleotide Phosphate + Taurohyocholic acid; N-(3alpha,6alpha,7alpha-Trihydroxy-5beta-cholan-24-oyl)taurine  (cytosol)
   Genes: CYP3A4
   Evidence: PMID 10216279, 17263554
   Note: CYP3A4 is active in the 6alpha-hydroxylation of chenodeoxycholic acid, taurochenodeoxycholic acid, and lithocholic acid in human liver. CYP3A4 is also expressed in the small and large intestine. AH

125. Taurochenodeoxycholic acid sulfotransferase (TCDCASULT), EC 2.8.2.14
   3'-Phosphoadenylyl Sulfate + Taurochenodeoxycholate => Proton + Adenosine 3,5-Bismonophosphate + Taurochenodeoxycholic acid 3-sulfate  (cytosol)
   Genes: SULT2A1
   Evidence: PMID 16949895, 19131563, 25210150
   Note: Sulfotransferase-2A1 catalyzes the formation of bile acid sulfates (BA-sulfates) for conjugated and unconjugated bile acids. Bile acid sulfation occurs mainly in the liver but is also detected in the small intestine.

126. Palmitoyl Coenzyme A Hydrolase (RE2649C), EC 3.1.2.2
   Water + Propanoyl Coenzyme A <=> Proton + Coenzyme A + Propionate  (cytosol)
   Genes: ACOT6 or ACOT1 or BAAT
   Evidence: PMID 11013297

127. Alcohol Dehydrogenase Bile Acid Biosynthesis (r0739), EC 1.1.1.1
   Nicotinamide Adenine Dinucleotide + 5Beta-Cholestane-3Alpha,7Alpha,26-Triol <=> Proton + Nicotinamide Adenine Dinucleotide - Reduced + 3Alpha,7Alpha-Dihydroxy-5Beta-Cholestan-26-Al  (cytosol)
   Genes: (ADH1A and ADH1B and ADH1C) or ADH6 or ADH7 or ADH5 or ADH4
   Evidence: PMID 5487878, 6338006, 6379302

128. Cholestanetriol 26-Monooxygenase (HMR_1681), EC 1.14.13.15
   Oxygen + Proton + Nicotinamide Adenine Dinucleotide Phosphate - Reduced + 5Beta-Cholestane-3Alpha,7Alpha-Diol => Water + Nicotinamide Adenine Dinucleotide Phosphate + 5Beta-Cholestane-3Alpha,7Alpha,26-Triol  (cytosol)
   Genes: CYP27A1
   Evidence: PMID 1708392, 2019602, 9660774

129. Quinine 3-Monooxygenase (RE1806R), EC 1.14.13.67
   Oxygen + Proton + Nicotinamide Adenine Dinucleotide Phosphate - Reduced + 5Beta-Cholestane-3Alpha,7Alpha,12Alpha-Triol => Water + Nicotinamide Adenine Dinucleotide Phosphate + 5Beta-Cholestane-3Alpha,7Alpha,12Alpha,25-Tetrol  (endoplasmic reticulum)
   Genes: CYP3A4
   Evidence: PMID 10706592, 11454857, 9931427

130. RE1808 (RE1808R), EC 1.14.13.67
   Oxygen + Proton + Nicotinamide Adenine Dinucleotide Phosphate - Reduced + 5Beta-Cholestane-3Alpha,7Alpha,12Alpha,25-Tetrol => Water + Nicotinamide Adenine Dinucleotide Phosphate + 5Beta-Cholestane-3Alpha,7Alpha,12Alpha,24S,25-Pentol  (endoplasmic reticulum)
   Evidence: PMID 11454857

131. RE2633 (RE2633R), EC 1.11.1.7
   Nicotinamide Adenine Dinucleotide Phosphate + 5Beta-Cholestane-3Alpha,7Alpha,12Alpha,24S,25-Pentol <=> Proton + Nicotinamide Adenine Dinucleotide Phosphate - Reduced + 3Alpha,7Alpha,12Alpha,25-Tetrahydroxy-5Beta-Cholestane-24-One  (endoplasmic reticulum)
   Genes: CYP3A4
   Evidence: PMID 10706592, 9931427

132. Quinine 3-Monooxygenase (RE1809R), EC 1.14.13.67
   Oxygen + Proton + Nicotinamide Adenine Dinucleotide Phosphate - Reduced + 5Beta-Cholestane-3Alpha,7Alpha,12Alpha,25-Tetrol => Water + Nicotinamide Adenine Dinucleotide Phosphate + 5Beta-Cholestane-3Alpha,7Alpha,12Alpha,23,25-Pentol  (endoplasmic reticulum)
   Genes: CYP3A4
   Evidence: PMID 10706592, 11454857, 9931427

133. Quinine 3-Monooxygenase (RE1811R), EC 1.14.13.67
   Oxygen + Proton + Nicotinamide Adenine Dinucleotide Phosphate - Reduced + 5Beta-Cholestane-3Alpha,7Alpha,12Alpha,25-Tetrol => Water + Nicotinamide Adenine Dinucleotide Phosphate + 5Beta-Cholestane-3Alpha,7Alpha,12Alpha,24R,25-Pentol  (endoplasmic reticulum)
   Genes: CYP3A4
   Evidence: PMID 10706592, 11454857, 9931427

134. Quinine 3-Monooxygenase (RE1812R), EC 1.14.13.67
   Oxygen + Proton + Nicotinamide Adenine Dinucleotide Phosphate - Reduced + 5Beta-Cholestane-3Alpha,7Alpha,12Alpha,25-Tetrol => Water + Nicotinamide Adenine Dinucleotide Phosphate + 5Beta-Cholestane-3Alpha,7Alpha,12Alpha,25,27-Pentol  (endoplasmic reticulum)
   Genes: CYP3A4
   Evidence: PMID 10706592, 11454857, 9931427

135. RE1826M, EC 5.3.3.1
   Oxygen + Proton + Nicotinamide Adenine Dinucleotide Phosphate - Reduced + 5Beta-Cholestane-3Alpha,7Alpha-Diol => Water + Nicotinamide Adenine Dinucleotide Phosphate + 5Beta-Cholestane-3Alpha,7Alpha,27-Triol  (mitochondrion)
   Genes: CYP27A1
   Evidence: PMID 11454857

136. Palmitoyl Coenzyme A Hydrolase (RE1834C), EC 3.1.2.2
   Water + Choloyl Coenzyme A => Proton + Coenzyme A + Cholate  (cytosol)
   Genes: ACOT6 or ACOT1 or BAAT or ACOT8
   Evidence: PMID 10817395, 10944470, 11454857, 11673457
   Note: IT - fixed proton

137. RE2112 (RE2112C)
   Water + Nicotinamide Adenine Dinucleotide Phosphate + Cholate => Oxygen + Proton + Nicotinamide Adenine Dinucleotide Phosphate - Reduced + Deoxycholate  (cytosol)
   Evidence: PMID 11344576, 12393855

138. Cholate- Coenzyme A Ligase (RE2635C), EC 6.2.1.7
   Adenosine Triphosphate + Coenzyme A + Deoxycholate <=> Adenosine Monophosphate + Diphosphate + Deoxycholoyl Coenzyme A  (cytosol)
   Evidence: PMID 6639941

139. Bile Acid-CoA:Amino Acid N-Acyltransferase (RE1846C), EC 2.3.1.65
   Taurine + Deoxycholoyl Coenzyme A <=> Proton + Coenzyme A + Taurodeoxycholic Acid  (cytosol)
   Genes: BAAT
   Evidence: PMID 10884298, 11980911

140. Taurodeoxycholic acid sulfotransferase (TDCASULT), EC 2.8.2.14
   3'-Phosphoadenylyl Sulfate + Taurodeoxycholic Acid => Proton + Adenosine 3,5-Bismonophosphate + Taurodeoxycholic acid 3-sulfate  (cytosol)
   Genes: SULT2A1
   Evidence: PMID 16949895, 19131563, 25210150
   Note: Sulfotransferase-2A1 catalyzes the formation of bile acid sulfates (BA-sulfates) for conjugated and unconjugated bile acids. Bile acid sulfation occurs mainly in the liver but is also detected in the small intestine.

141. Glycodeoxycholate Amidohydrolase (HMR_1834), EC 3.5.1.24
   Proton + Glycine + Deoxycholate <=> Water + Glycodeoxycholic Acid  (cytosol)
   KEGG R04486

142. Glycodeoxycholic acid sulfotransferase (GDCASULT), EC 2.8.2.14
   3'-Phosphoadenylyl Sulfate + Glycodeoxycholic Acid => Proton + Adenosine 3,5-Bismonophosphate + Glycodeoxycholic acid 3-sulfate  (cytosol)
   Genes: SULT2A1
   Evidence: PMID 16949895, 19131563, 25210150
   Note: Sulfotransferase-2A1 catalyzes the formation of bile acid sulfates (BA-sulfates) for conjugated and unconjugated bile acids. Bile acid sulfation occurs mainly in the liver but is also detected in the small intestine.

143. 3-dehydro-deoxycholic acid formation (3DHDCAS), EC 1.14.13.97
   Oxygen + Proton + Nicotinamide Adenine Dinucleotide Phosphate - Reduced + Deoxycholate => 2 Water + Nicotinamide Adenine Dinucleotide Phosphate + 3-dehydro-Deoxycholate  (cytosol)
   Genes: CYP3A4
   Evidence: PMID 15708356, 17263554
   Note: CYP3A4 converts LCA, DCA, CDCA, and CA into 3-dehydro bile acids.CYP3A4 is also expressed in the small and large intestine. AH

144. UDP-Glucuronosyltransferase (UGT) cytosolic (deoxycholic acid) (DCA24GSc), EC 2.4.1.17
   Uridine-5'-Diphosphate-Glucuronate + Deoxycholate => Uridine Diphosphate + Deoxycholic acid-24glucuronide, CDA-24G  (cytosol)
   Genes: UGT2B7 or UGT2A1
   Evidence: PMID 23756265, 21995321
   Note: UGT2B7 (weakly) in the liver and sIEC and UGT2A1 in the sIEC form DCA-24glucuronide (DCA-24G) . AH

145. UDP-Glucuronosyltransferase (UGT) cytosolic (deoxycholic acid) (DCA3GSc), EC 2.4.1.17
   Uridine-5'-Diphosphate-Glucuronate + Deoxycholate => Uridine Diphosphate + Deoxycholic acid-3glucuronide, CDA-3G  (cytosol)
   Genes: UGT2B7 or UGT2A1
   Evidence: PMID 23756265, 21995321
   Note: UGT2B7 (weakly) in the liver and sIEC and UGT2A1 in the sIEC form DCA-3glucuronide (DCA-3G) . AH

146. Deoxycholic acid sulfotransferase (DCASULT), EC 2.8.2.14
   3'-Phosphoadenylyl Sulfate + Deoxycholate => Proton + Adenosine 3,5-Bismonophosphate + Deoxycholic acid 3-sulfate  (cytosol)
   Genes: SULT2A1
   Evidence: PMID 16949895, 19131563, 25210150
   Note: Sulfotransferase-2A1 catalyzes the formation of bile acid sulfates (BA-sulfates) for conjugated and unconjugated bile acids. Bile acid sulfation occurs mainly in the liver but is also detected in the small intestine.

147. 3-dehydrocholic acid formation (3DHCAS), EC 1.14.13.97
   Oxygen + Proton + Nicotinamide Adenine Dinucleotide Phosphate - Reduced + Cholate => 2 Water + Nicotinamide Adenine Dinucleotide Phosphate + 3-Dehydrocholic acid; 3oxo-7alpha,12alpha-Dihydroxy-5beta-cholan-24-oic acid  (cytosol)
   Genes: CYP3A4
   Evidence: PMID 15708356, 17263554
   Note: CYP3A4 converts LCA, DCA, CDCA, and CA into 3-dehydro bile acids.CYP3A4 is also expressed in the small and large intestine. AH

148. UDP-Glucuronosyltransferase (UGT) cytosolic (cholic acid) (CA24GSc), EC 2.4.1.17
   Cholate + Uridine-5'-Diphosphate-Glucuronate => Uridine Diphosphate + Cholic acid-24glucuronide, CA-24G  (cytosol)
   Genes: UGT2A1
   Evidence: PMID 10529008, 8244999, 21995321, 23756265
   Note: UDP-glucuronosyltransferase UGT2A1 converts cholic acid (CA) to CA-24glucuronide (CA-24G). UGT2A1 is expressed in the sIEC. AH

149. Cholic acid sulfotransferase (CASULT), EC 2.8.2.14
   3'-Phosphoadenylyl Sulfate + Cholate => Proton + Adenosine 3,5-Bismonophosphate + Cholic acid 3-sulfate  (cytosol)
   Genes: SULT2A1
   Evidence: PMID 16949895, 19131563, 25210150
   Note: Sulfotransferase-2A1 catalyzes the formation of bile acid sulfates (BA-sulfates) for conjugated and unconjugated bile acids. Bile acid sulfation occurs mainly in the liver but is also detected in the small intestine.

150. Propionyl Coenzyme A C2-Trimethyltridecanoyltransferase (RE1836M), EC 2.3.1.154
   Oxygen + Coenzyme A + 3Alpha,7Alpha-Dihydroxy-5Beta-Cholestanoyl Coenzyme A <=> Water + Propanoyl Coenzyme A + Chenodeoxycholoyl Coenzyme A  (mitochondrion)
   Genes: SCP2
   Evidence: PMID 10706581

151. Palmitoyl Coenzyme A Hydrolase (RE1835M), EC 3.1.2.2
   Water + Chenodeoxycholoyl Coenzyme A <=> Proton + Coenzyme A + Chenodeoxycholate  (mitochondrion)
   Genes: ACOT2 or ACOT7
   Evidence: PMID 10817395, 10944470, 11454857, 11673457
   Note: IT - fixed proton

152. Palmitoyl Coenzyme A Hydrolase (RE2649M), EC 3.1.2.2
   Water + Propanoyl Coenzyme A => Proton + Coenzyme A + Propionate  (mitochondrion)
   Genes: ACOT2 or ACOT7
   Evidence: PMID 11013297
   Note: IT - fixed proton